A KEGG organism pathway
Organism: Rhizobium indicum (Prokaryotes > Bacteria > Alphaproteobacteria > Rhizobium)
Genes are placed on KEGG's reference pathway by orthology. The organism may not use every step.

Reaction sequence 1
1) D-Fructose 6-phosphate => D-Glucosamine 6-phosphate. L-Glutamine + D-Fructose 6-phosphate <=> L-Glutamate + D-Glucosamine 6-phosphate (R00768, EC 2.6.1.16). Catalysed by glutamine---fructose-6-phosphate transaminase (isomerizing): glmS (FFM53_001710), FFM53_013980, FFM53_025480, glmS (FFM53_032920).
2) D-Glucosamine 6-phosphate => alpha-D-Glucosamine 1-phosphate. alpha-D-Glucosamine 1-phosphate <=> D-Glucosamine 6-phosphate (R02060, EC 5.4.2.10). Catalysed by phosphoglucosamine mutase: FFM53_017395.
3) alpha-D-Glucosamine 1-phosphate => N-Acetyl-alpha-D-glucosamine 1-phosphate. Acetyl-CoA + alpha-D-Glucosamine 1-phosphate <=> CoA + N-Acetyl-alpha-D-glucosamine 1-phosphate (R05332, EC 2.3.1.157). Catalysed by bifunctional UDP-N-acetylglucosamine pyrophosphorylase / glucosamine-1-phosphate N-acetyltransferase: glmU (FFM53_001715).
4) N-Acetyl-alpha-D-glucosamine 1-phosphate => UDP-N-acetyl-alpha-D-glucosamine. UTP + N-Acetyl-alpha-D-glucosamine 1-phosphate <=> Diphosphate + UDP-N-acetyl-alpha-D-glucosamine (R00416, EC 2.7.7.23). Catalysed by bifunctional UDP-N-acetylglucosamine pyrophosphorylase / glucosamine-1-phosphate N-acetyltransferase: glmU.
5) UDP-N-acetyl-alpha-D-glucosamine => UDP-N-acetyl-3-(1-carboxyvinyl)-D-glucosamine. Phosphoenolpyruvate + UDP-N-acetyl-alpha-D-glucosamine <=> UDP-N-acetyl-3-(1-carboxyvinyl)-D-glucosamine + Orthophosphate (R00660, EC 2.5.1.7). Catalysed by UDP-N-acetylglucosamine 1-carboxyvinyltransferase: murA (FFM53_010130).
6) UDP-N-acetyl-3-(1-carboxyvinyl)-D-glucosamine => UDP-N-acetylmuramate. UDP-N-acetylmuramate + NAD+ <=> UDP-N-acetyl-3-(1-carboxyvinyl)-D-glucosamine + NADH + H+ (R03191, EC 1.3.1.98). Catalysed by UDP-N-acetylmuramate dehydrogenase: murB (FFM53_020880). Alternatively: UDP-N-acetylmuramate + NADP+ <=> UDP-N-acetyl-3-(1-carboxyvinyl)-D-glucosamine + NADPH + H+ (R03192, EC 1.3.1.98). Catalysed by UDP-N-acetylmuramate dehydrogenase: murB.

Reaction sequence 2
1) D-Glucose 1-phosphate => dTDP-glucose. dTTP + D-Glucose 1-phosphate <=> Diphosphate + dTDP-glucose (R02328, EC 2.7.7.24). Catalysed by glucose-1-phosphate thymidylyltransferase: rfbA (FFM53_004880).
2) dTDP-glucose => dTDP-4-oxo-6-deoxy-D-glucose. dTDP-glucose <=> dTDP-4-oxo-6-deoxy-D-glucose + H2O (R06513, EC 4.2.1.46). Catalysed by dTDP-glucose 4,6-dehydratase: rfbB (FFM53_004870).
3) dTDP-4-oxo-6-deoxy-D-glucose <=> dTDP-4-dehydro-beta-L-rhamnose (R06514, EC 5.1.3.13). Catalysed by dTDP-4-dehydrorhamnose 3,5-epimerase: rfbC (FFM53_004865), rfbC (FFM53_012065).
4) dTDP-4-dehydro-beta-L-rhamnose => dTDP-L-rhamnose. dTDP-L-rhamnose + NADP+ <=> dTDP-4-dehydro-beta-L-rhamnose + NADPH + H+ (R02777, EC 1.1.1.133). Catalysed by dTDP-4-dehydrorhamnose reductase: rfbD (FFM53_004875).

Reaction sequence 3
1) alpha-D-Glucose => alpha-D-Glucose 6-phosphate. ATP + alpha-D-Glucose <=> ADP + alpha-D-Glucose 6-phosphate (R01786, EC 2.7.1.2). Catalysed by glucokinase: FFM53_012380; glucokinase: FFM53_026055.
2) alpha-D-Glucose 6-phosphate => D-Glucose 1-phosphate. D-Glucose 1-phosphate <=> alpha-D-Glucose 6-phosphate (R00959, EC 5.4.2.2). Catalysed by phosphoglucomutase: FFM53_016585.
3) D-Glucose 1-phosphate => UDP-glucose. UTP + D-Glucose 1-phosphate <=> Diphosphate + UDP-glucose (R00289, EC 2.7.7.9). Catalysed by UTP--glucose-1-phosphate uridylyltransferase: galU (FFM53_016790).

Reaction sequence 4
1) UDP-glucose => UDP-glucuronate. UDP-glucose + H2O + 2 NAD+ <=> UDP-glucuronate + 2 NADH + 2 H+ (R00286, EC 1.1.1.22). Catalysed by UDPglucose 6-dehydrogenase: FFM53_018710.
2) UDP-glucuronate => UDP-D-xylose. UDP-glucuronate <=> UDP-D-xylose + CO2 (R01384, EC 4.1.1.35). Catalysed by UDP-glucuronate decarboxylase: FFM53_010405, FFM53_012945, FFM53_018915, FFM53_034455.
3) UDP-D-xylose <=> UDP-L-arabinose. UDP-L-arabinose <=> UDP-D-xylose (R01473, EC 5.1.3.5). Catalysed by UDP-arabinose 4-epimerase: galE (FFM53_010410), galE (FFM53_012940).

Reaction sequence 5
1) UDP-N-acetyl-alpha-D-glucosamine => UDP-2-acetamido-4-dehydro-2,6-dideoxyglucose. UDP-N-acetyl-alpha-D-glucosamine <=> UDP-2-acetamido-4-dehydro-2,6-dideoxyglucose + H2O (R10266, EC 4.2.1.135). Catalysed by UDP-N-acetylglucosamine 4,6-dehydratase: FFM53_033625.
2) UDP-2-acetamido-4-dehydro-2,6-dideoxyglucose => UDP-2-acetamido-2,6-dideoxy-alpha-D-glucose. UDP-2-acetamido-4-dehydro-2,6-dideoxyglucose + NADPH + H+ <=> UDP-2-acetamido-2,6-dideoxy-alpha-D-glucose + NADP+ (R12556, EC 1.1.1.426). Catalysed by UDP-N-acetyl-alpha-D-quinovosamine dehydrogenase: FFM53_020885. Alternatively: UDP-2-acetamido-4-dehydro-2,6-dideoxyglucose + NADH + H+ <=> UDP-2-acetamido-2,6-dideoxy-alpha-D-glucose + NAD+ (R12760, EC 1.1.1.426). Catalysed by UDP-N-acetyl-alpha-D-quinovosamine dehydrogenase: FFM53_020885.

Reaction sequence 6
1) GDP-mannose => GDP-4-dehydro-6-deoxy-D-mannose. GDP-mannose <=> GDP-4-dehydro-6-deoxy-D-mannose + H2O (R00888, EC 4.2.1.47). Catalysed by GDPmannose 4,6-dehydratase: gmd (FFM53_009015), gmd (FFM53_034515).
2) GDP-4-dehydro-6-deoxy-D-mannose => GDP-6-deoxy-D-mannose. GDP-6-deoxy-D-mannose + NAD+ <=> GDP-4-dehydro-6-deoxy-D-mannose + NADH + H+ (R03397, EC 1.1.1.281). Catalysed by GDP-4-dehydro-6-deoxy-D-mannose reductase: FFM53_009075. Alternatively: GDP-6-deoxy-D-mannose + NADP+ <=> GDP-4-dehydro-6-deoxy-D-mannose + NADPH + H+ (R03399, EC 1.1.1.281). Catalysed by GDP-4-dehydro-6-deoxy-D-mannose reductase: FFM53_009075.

Reaction sequence 7
1) UDP-glucose <=> UDP-alpha-D-galactose (R00291, EC 5.1.3.2). Catalysed by UDP-glucose 4-epimerase: galE (FFM53_010180), galE (FFM53_013710), FFM53_025845, FFM53_035135.
2) UDP-alpha-D-galactose <=> UDP-alpha-D-galactofuranose (R00505, EC 5.4.99.9). Catalysed by UDP-galactopyranose mutase: glf (FFM53_029585).

Reaction sequence 8 (genes listed for only part of it)
1) D-Fructose 6-phosphate <=> D-Mannose 6-phosphate. Reaction R00772. No gene is listed for this step.
2) D-Mannose 6-phosphate <=> D-Mannose 1-phosphate (R01818, EC 5.4.2.8). Catalysed by phosphomannomutase: FFM53_018675; mannose-1-phosphate guanylyltransferase / phosphomannomutase: FFM53_035130.
3) D-Mannose 1-phosphate => GDP-mannose. GTP + D-Mannose 1-phosphate <=> Diphosphate + GDP-mannose (R00885, EC 2.7.7.13). Catalysed by mannose-1-phosphate guanylyltransferase: FFM53_018670; mannose-1-phosphate guanylyltransferase / phosphomannomutase: FFM53_035130.
4) GDP-mannose => GDP-4-dehydro-6-deoxy-D-mannose. Reaction R00888 (gmd), as in step 1 of reaction sequence 6.
5) GDP-4-dehydro-6-deoxy-D-mannose => GDP-4-amino-4,6-dideoxy-alpha-D-mannose. GDP-4-amino-4,6-dideoxy-alpha-D-mannose + 2-Oxoglutarate <=> GDP-4-dehydro-6-deoxy-D-mannose + L-Glutamate (R10460, EC 2.6.1.102). Catalysed by perosamine synthetase: FFM53_009040, FFM53_012070.

Reaction sequence 9 (genes listed for only part of it)
1) D-Ribulose 5-phosphate => D-Arabinose 5-phosphate. D-Arabinose 5-phosphate <=> D-Ribulose 5-phosphate (R01530, EC 5.3.1.13). Catalysed by arabinose-5-phosphate isomerase: FFM53_016800.
2) D-Arabinose 5-phosphate => 3-Deoxy-D-manno-octulosonate 8-phosphate. 3-Deoxy-D-manno-octulosonate 8-phosphate + Orthophosphate <=> Phosphoenolpyruvate + D-Arabinose 5-phosphate + H2O (R03254, EC 2.5.1.55). Catalysed by 2-dehydro-3-deoxyphosphooctonate aldolase (KDO 8-P synthase): kdsA (FFM53_002320).
3) 3-Deoxy-D-manno-octulosonate 8-phosphate => 3-Deoxy-D-manno-octulosonate. Reaction R03350. No gene is listed for this step.
4) 3-Deoxy-D-manno-octulosonate => CMP-3-deoxy-D-manno-octulosonate. CTP + 3-Deoxy-D-manno-octulosonate <=> Diphosphate + CMP-3-deoxy-D-manno-octulosonate (R03351, EC 2.7.7.38). Catalysed by 3-deoxy-manno-octulosonate cytidylyltransferase (CMP-KDO synthetase): FFM53_012580.

Reaction sequence 10 (genes listed for only part of it)
1) 1,6-Anhydro-N-acetyl-beta-muramate => N-Acetylmuramic acid 6-phosphate. ATP + 1,6-Anhydro-N-acetyl-beta-muramate + H2O <=> ADP + N-Acetylmuramic acid 6-phosphate (R12755, EC 2.7.1.170). Catalysed by anhydro-N-acetylmuramic acid kinase: FFM53_000635.
2) N-Acetylmuramic acid 6-phosphate => N-Acetylmuramate. Reaction R11785. No gene is listed for this step.
3) N-Acetylmuramate => N-Acetylmuramic acid alpha-1-phosphate. N-Acetylmuramate + ATP <=> N-Acetylmuramic acid alpha-1-phosphate + ADP (R11024, EC 2.7.1.221). Catalysed by N-acetylmuramate 1-kinase: tsaE (FFM53_013180).
4) N-Acetylmuramic acid alpha-1-phosphate => UDP-N-acetylmuramate. N-Acetylmuramic acid alpha-1-phosphate + UTP <=> UDP-N-acetylmuramate + Diphosphate (R11025, EC 2.7.7.99). Catalysed by N-acetyl-alpha-D-muramate 1-phosphate uridylyltransferase: FFM53_013185.

Reaction sequence 11 (genes listed for only part of it)
1) Sedoheptulose 7-phosphate <=> D-glycero-alpha-D-manno-Heptose 7-phosphate (R09769, EC 5.3.1.28). Catalysed by D-sedoheptulose 7-phosphate isomerase: FFM53_035155.
2) D-glycero-alpha-D-manno-Heptose 7-phosphate => D-glycero-alpha-D-manno-Heptose 1,7-bisphosphate. D-glycero-alpha-D-manno-Heptose 7-phosphate + ATP <=> D-glycero-alpha-D-manno-Heptose 1,7-bisphosphate + ADP (R09770, EC 2.7.1.168). Catalysed by D-glycero-alpha-D-manno-heptose-7-phosphate kinase: FFM53_035125.
3) D-glycero-alpha-D-manno-Heptose 1,7-bisphosphate => D-glycero-alpha-D-manno-Heptose 1-phosphate. Reaction R09771. No gene is listed for this step.
4) D-glycero-alpha-D-manno-Heptose 1-phosphate => GDP-D-glycero-alpha-D-manno-heptose. Reaction R09772. No gene is listed for this step.

Reaction sequence 12 (genes listed for only part of it)
1) D-Glucose 1-phosphate => CDP-glucose. CTP + D-Glucose 1-phosphate <=> Diphosphate + CDP-glucose (R00956, EC 2.7.7.33). Catalysed by glucose-1-phosphate cytidylyltransferase: rfbF (FFM53_012050).
2) CDP-glucose => CDP-4-dehydro-6-deoxy-D-glucose. CDP-glucose <=> CDP-4-dehydro-6-deoxy-D-glucose + H2O (R02426, EC 4.2.1.45). Catalysed by CDP-glucose 4,6-dehydratase: rfbG (FFM53_012055).
3) CDP-4-dehydro-6-deoxy-D-glucose => CDP-4-dehydro-3,6-dideoxy-D-glucose. Reaction R03391 or R03392. No gene is listed for this step.
4) CDP-4-dehydro-3,6-dideoxy-D-glucose => CDP-abequose. Reaction R08711. No gene is listed for this step.

Further reactions
  Sedoheptulose 7-phosphate <=> D-glycero-beta-D-manno-Heptose 7-phosphate (R05645, EC 5.3.1.28). Catalysed by D-sedoheptulose 7-phosphate isomerase: FFM53_035155.
  UDP-N-acetyl-alpha-D-glucosamine => UDP-N-acetyl-2-amino-2-deoxy-D-glucuronate. UDP-N-acetyl-alpha-D-glucosamine + 2 NAD+ + H2O <=> UDP-N-acetyl-2-amino-2-deoxy-D-glucuronate + 2 NADH + 2 H+ (R00421, EC 1.1.1.136). Catalysed by UDP-N-acetyl-D-glucosamine dehydrogenase: FFM53_031195.
  N-Acetyl-D-glucosamine => N-Acetyl-D-glucosamine 6-phosphate. ATP + N-Acetyl-D-glucosamine <=> ADP + N-Acetyl-D-glucosamine 6-phosphate (R01201, EC 2.7.1.59). Catalysed by N-acetylglucosamine kinase: FFM53_016065.
  GDP-4-dehydro-6-deoxy-D-mannose => GDP-L-fucose. GDP-L-fucose + NADP+ <=> GDP-4-dehydro-6-deoxy-D-mannose + NADPH + H+ (R05692, EC 1.1.1.271). Catalysed by GDP-L-fucose synthase: FFM53_009010, FFM53_034520.
  UDP-glucuronate <=> UDP-D-galacturonate (R01385, EC 5.1.3.6). Catalysed by UDP-glucuronate 4-epimerase: FFM53_018655.
  D-Glucose 1-phosphate => ADP-glucose. ATP + D-Glucose 1-phosphate <=> Diphosphate + ADP-glucose (R00948, EC 2.7.7.27). Catalysed by glucose-1-phosphate adenylyltransferase: glgC (FFM53_016595).
  alpha-D-Glucose 6-phosphate <=> D-Fructose 6-phosphate (R13199, EC 5.3.1.9). Catalysed by glucose-6-phosphate isomerase: pgi (FFM53_010695).
  UDP-glucose => UDP-6-sulfoquinovose. UDP-glucose + Sulfite <=> UDP-6-sulfoquinovose + H2O (R05775, EC 3.13.1.1). Catalysed by UDP-sulfoquinovose synthase: FFM53_017340.
  UDP-L-arabinose <=> UDP-L-arabinofuranose (R09009, EC 5.4.99.9). Catalysed by UDP-galactopyranose mutase: glf.
  N-Acetyl-D-glucosamine => N-Acetyl-alpha-D-glucosamine 1-phosphate. N-Acetyl-D-glucosamine + ATP <=> N-Acetyl-alpha-D-glucosamine 1-phosphate + ADP (R08968, EC 2.7.1.162, 2.7.1.-). Catalysed by N-acetylmuramate 1-kinase: tsaE.
  D-Fructose => D-Fructose 6-phosphate. ATP + D-Fructose <=> ADP + D-Fructose 6-phosphate (R00760, EC 2.7.1.4). Catalysed by fructokinase: FFM53_010705, FFM53_032170.

This pathway is Biosynthesis of nucleotide sugars - Rhizobium indicum.
KEGG pathway rii01250
Class: Pathway map

Modules complete in this genome
  UDP-Glc biosynthesis, Glc => UDP-Glc (M00549)
  dTDP-L-Rha biosynthesis, Glc-1P => dTDP-L-Rha (M00793)
  UDP-GlcNAc biosynthesis, prokaryotes, Fru-6P => UDP-GlcNAc (M00909)
  UDP-MurNAc biosynthesis, Fru-6P => UDP-MurNAc (M00995)
  GDP-L-Fuc biosynthesis, GDP-Man => GDP-L-Fuc (M01016)
  UDP-Xyl/L-Ara biosynthesis, UDP-Glc => UDP-Xyl => UDP-L-Ala (M00997)
  UDP-GlcA/GalA biosynthesis, UDP-Glc => UDP-GlcA => UDP-GalA (M00999)
  UDP-QuiNAc biosynthesis, UDP-GlcNAc => UDP-QuiNAc (M01009)
  UDP-Galf biosynthesis, UDP-Glc => UDP-Galf (M01004)
  GDP-D-Rha biosynthesis, GDP-Man => GDP-D-Rha (M01018)
